Pathway: Naphthalene degradation - Sphingomonas sp. AAP5
KEGG pathway saap00626
Organism: Sphingomonas sp. AAP5 (Prokaryotes > Bacteria > Alphaproteobacteria > Sphingomonas)
Derived from the reference map by orthology, which does not show that the pathway is active here.
Class: Metabolism > Xenobiotics biodegradation and metabolism

Reactions:
* 1-Hydroxymethylnaphthalene => 1-Naphthaldehyde. 1-Hydroxymethylnaphthalene + NAD+ <=> 1-Naphthaldehyde + NADH + H+ (R06917, EC 1.1.1.1). Catalysed by S-(hydroxymethyl)glutathione dehydrogenase / alcohol dehydrogenase: E2E30_06390, E2E30_10050, E2E30_19000, E2E30_19360; alcohol dehydrogenase, propanol-preferring: adhP (E2E30_06340).
* (2-Naphthyl)methanol => 2-Naphthaldehyde. (2-Naphthyl)methanol + NAD+ <=> 2-Naphthaldehyde + NADH + H+ (R06927, EC 1.1.1.1). Catalysed by S-(hydroxymethyl)glutathione dehydrogenase / alcohol dehydrogenase: E2E30_06390, E2E30_10050, E2E30_19000, E2E30_19360; alcohol dehydrogenase, propanol-preferring: adhP.
